AGORA2 Klebsiella pneumoniae subsp pneumoniae KpQ3: Cholesterol metabolism
Organism: Klebsiella pneumoniae subsp pneumoniae KpQ3
6 reactions and 11 genes.
Reactions are grouped by the subsystem they have in other AGORA2 strains.

- Dimethylallyl diphosphate + Isopentenyl diphosphate → Geranyl diphosphate + Diphosphate in the cytoplasm. Dimethylallyltranstransferase (EC 2.5.1.1), encoded by unknown gene and (WP_004144907.1 or B819_RS20725) and (WP_004144656.1 or B819_RS04770) and unknown gene. Rhea 22411; KEGG R01658; MetaNetX MNXR97512.
- Geranyl diphosphate + Isopentenyl diphosphate → Farnesyl diphosphate + Diphosphate in the cytoplasm. Geranyltranstransferase (EC 2.5.1.10), encoded by (unknown gene and (WP_004144656.1 or B819_RS04770) and (B819_RS20725 or WP_004144907.1) and unknown gene) or WP_004144656.1 or B819_RS04770. Rhea 19364; KEGG R02003; MetaNetX MNXR99634.
- Farnesyl diphosphate + Isopentenyl diphosphate → 2-trans,6-trans,10-trans-geranylgeranyl diphosphate(3-) + Diphosphate in the cytoplasm. Farnesyltranstransferase (EC 2.5.1.29), encoded by WP_004144907.1 or B819_RS20725. MetaNetX MNXR55435.
- Farnesyl diphosphate + Isopentenyl diphosphate → Diphosphate + trans,trans,cis-Geranylgeranyl diphosphate in the cytoplasm. Farnesyltranstransferase (Trans, Trans, Cis-Geranylgeranyl Diphosphate-Generating) (EC 2.5.1.-), encoded by B819_RS03905. MetaNetX MNXR99666.
- proton + Nicotinamide adenine dinucleotide - reduced + O2 + squalene → (S)-2,3-epoxysqualene + Water + Nicotinamide adenine dinucleotide in the cytoplasm. Squalene epoxidase (nad[c]), encoded by WP_002882894.1 or WP_004184268.1 or WP_002907771.1 or WP_004151785.1. MetaNetX MNXR4898.
- lanosterol → (S)-2,3-epoxysqualene in the cytoplasm. (S)-2,3-epoxysqualene synthase (EC 5.4.99.7), encoded by WP_004151233.1 or B819_RS12385. MetaNetX MNXR3256.